One subsystem of SRR9220350.asm1 (Gibbons-Lab/2021_microbiome_course_data), a genome-scale metabolic model of an organism or community that the file does not name: 19 reactions and 32 genes.
The model file names no subsystems; reactions are grouped by the subsystem or pathway that their identifiers have in BiGG, VMH, KEGG or MetaCyc, so a group may be only a fragment of its pathway.

- L-Aspartate + ATP ⇌ 4-Phospho-L-aspartate + ADP in the cytosol. Aspartate kinase (EC 2.7.2.4), encoded by k141_147_28 or k141_168_14 or k141_82_60. Rhea 23776, 23777; KEGG R00480; MetaNetX MNXR96085.
- L-Aspartate 4-semialdehyde + NADP+ + Phosphate ⇌ 4-Phospho-L-aspartate + H+ + NADPH in the cytosol. Aspartate-semialdehyde dehydrogenase (EC 1.2.1.11), encoded by k141_14_6 or k141_51_50. Rhea 24284, 24285; KEGG R02291; MetaNetX MNXR96039.
- L-Allo-threonine + NADP+ ⇌ L-2-Amino-3-oxobutanoate + H+ + NADPH in the cytosol. L-allo-threonine dehydrogenase (EC 1.1.1.381), encoded by k141_99_31. Rhea 30055, 30056; KEGG R10851; MetaNetX MNXR96121.
- L-2-Amino-3-oxobutanoate + H+ → Aminoacetone + CO2 in the cytosol. L-2-amino-3-oxobutanoate decarboxylation (spontaneous) (EC 1.1.1.381), spontaneous (no gene). Rhea 25653, 25654; KEGG R03758; MetaNetX MNXR95851.
- Aminoacetone + H+ + NADH ⇌ 1-Aminopropan-2-ol + NAD+ in the cytosol. Aminopropanol dehydrogenase reversible (EC 1.1.1.75, 2.3.1.37), encoded by k141_147_23. Rhea 16517, 16518; KEGG R03759; MetaNetX MNXR95894.
- L-Homoserine + NADP+ ⇌ L-Aspartate 4-semialdehyde + H+ + NADPH in the cytosol. Homoserine dehydrogenase (NADPH) (EC 1.1.1.3), encoded by k141_147_28 or k141_82_60. Rhea 15761, 15762; KEGG R01775; MetaNetX MNXR100734.
- L-Aspartate 4-semialdehyde + Pyruvate → 2,3-Dihydrodipicolinate + 2 H2O + H+ in the cytosol. Dihydrodipicolinate synthase, encoded by k141_34_55 or k141_76_23. Rhea 14845, 14846; MetaNetX MNXR125801.
- 2,3-Dihydrodipicolinate + H+ + NADPH → NADP+ + 2,3,4,5-Tetrahydrodipicolinate in the cytosol. Dihydrodipicolinate reductase (NADPH) (EC 1.3.1.26), encoded by k141_35_106. MetaNetX MNXR134418.
- H2O + Succinyl-CoA + 2,3,4,5-Tetrahydrodipicolinate → CoA + N-Succinyl-2-L-amino-6-oxoheptanedioate in the cytosol. Tetrahydrodipicolinate succinylase (EC 2.3.1.117), encoded by k141_227_37 or k141_44_84. Rhea 17325, 17326; KEGG R04365; MetaNetX MNXR104806.
- 2-Oxoglutarate + N-Succinyl-LL-2,6-diaminoheptanedioate ⇌ L-Glutamate + N-Succinyl-2-L-amino-6-oxoheptanedioate in the cytosol. Succinyldiaminopimelate transaminase (EC 2.6.1.17), encoded by k141_102_33 or k141_130_77 or k141_190_20 or k141_198_49 or k141_45_22 or k141_51_93 or k141_71_2. Rhea 11960, 11961; KEGG R04475; MetaNetX MNXR104301.
- ATP + L-Homoserine → ADP + H+ + O-Phospho-L-homoserine in the cytosol. Homoserine kinase (EC 2.7.1.39), encoded by k141_82_61. Rhea 13985, 13986; KEGG R01771; MetaNetX MNXR100737.
- H2O + O-Phospho-L-homoserine → Phosphate + L-Threonine in the cytosol. Threonine synthase (EC 4.2.3.1), encoded by k141_82_62. Rhea 10840, 10841; KEGG R01466; MetaNetX MNXR104846.
- L-Threonine → Acetaldehyde + Glycine in the cytosol. Threonine aldolase (EC 4.1.2.48, 4.1.2.5), encoded by k141_146_72 or k141_71_38. Rhea 19625, 19626; KEGG R00751; MetaNetX MNXR104833.
- H2O + L-Threonine O-3-phosphate → Phosphate + L-Threonine in the periplasm. Phospho-L-threonine phosphatase (periplasmic) (EC 3.1.3), encoded by k141_168_49 or k141_44_11. Rhea 30579, 30580; MetaNetX MNXR103332.
- H2O + N-Succinyl-LL-2,6-diaminoheptanedioate → LL-2,6-Diaminoheptanedioate + Succinate in the cytosol. Succinyl-diaminopimelate desuccinylase (EC 3.5.1.18), encoded by k141_143_9 or k141_34_47. Rhea 22608, 22609; KEGG R02734; MetaNetX MNXR104300.
- LL-2,6-Diaminoheptanedioate ⇌ Meso-2,6-Diaminoheptanedioate in the cytosol. Diaminopimelate epimerase (EC 5.1.1.7), encoded by k141_170_42. Rhea 15393, 15394; KEGG R02735; MetaNetX MNXR97143.
- Meso-2,6-Diaminoheptanedioate + H+ → CO2 + L-Lysine in the cytosol. Diaminopimelate decarboxylase (EC 4.1.1.20), encoded by k141_230_59. Rhea 15101, 15102; KEGG R00451; MetaNetX MNXR97141.
- H+ + L-Lysine → 1,5-Diaminopentane + CO2 in the cytosol. Lysine decarboxylase (EC 4.1.1.18), encoded by k141_168_113 or k141_168_128 or k141_227_16. Rhea 22352, 22353; KEGG R00462; MetaNetX MNXR101256.
- L-Allo-threonine → Acetaldehyde + Glycine in the cytosol. L-allo-Threonine Aldolase, encoded by k141_146_72 or k141_71_38.

Subsystem: Threonine and Lysine Metabolism